One subsystem of Achromobacter xylosoxidans GCA_044069285.1 (cristalzucsd/Achromobacter_xylosoxidans), a genome-scale metabolic model of Achromobacter xylosoxidans: 126 reactions and 59 genes.
The model file names no subsystems; reactions are grouped by the subsystem or pathway that their identifiers have in BiGG, VMH, KEGG or MetaCyc, so a group may be only a fragment of its pathway.

1. Nucleoside diphosphatase  GDP, EC 3.6.1.6, 3.6.1.5, 3.6.1.42
   GDP + H2O => H+ + Phosphate + GMP  (cytoplasm)

2. 5'-nucleotidase (GMP), EC 3.1.3.5
   GMP + H2O => Phosphate + Guanosine  (cytoplasm)
   Genes: G_MFH7110121__46__1 [MFH7110121.1] or G_MFH7106995__46__1 [MFH7106995.1]

3. Guanosine kinase, EC 2.7.1.73
   ATP + Guanosine => H+ + ADP + GMP  (cytoplasm)

4. Guanylate kinase (GMP:ATP), EC 2.7.4.8
   ATP + GMP <=> ADP + GDP  (cytoplasm)
   Genes: G_MFH7107050__46__1 [MFH7107050.1]

5. Nucleoside diphosphatase  UDP, EC 3.6.1.6, 3.6.1.5, 3.1.3.2, 3.6.1.9
   H2O + UDP => H+ + UMP + Phosphate  (cytoplasm)
   Genes: G_MFH7108627__46__1 [MFH7108627.1] or G_MFH7106845__46__1 [MFH7106845.1]

6. 5'-nucleotidase (UMP), EC 3.1.3.5
   UMP + H2O => Phosphate + Uridine  (cytoplasm)
   Genes: G_MFH7110121__46__1 [MFH7110121.1] or G_MFH7106995__46__1 [MFH7106995.1]

7. Pyrimidine-nucleoside phosphorylase (uracil), EC 2.4.2.3, 2.4.2.2
   Phosphate + Uridine <=> Alpha-D-Ribose 1-phosphate + Uracil  (cytoplasm)

8. Purine-nucleoside phosphorylase (Adenosine), EC 2.4.2.1
   Phosphate + Adenosine <=> Alpha-D-Ribose 1-phosphate + Adenine  (cytoplasm)

9. Purine-nucleoside phosphorylase (Deoxyadenosine), EC 2.4.2.1
   Phosphate + Deoxyadenosine <=> 2-Deoxy-D-ribose 1-phosphate + Adenine  (cytoplasm)

10. Deoxyuridine phosphorylase, EC 2.4.2.3, 2.4.2.1, 2.4.2.4, 2.4.2.2
   Deoxyuridine + Phosphate <=> 2-Deoxy-D-ribose 1-phosphate + Uracil  (cytoplasm)

11. Thymidine phosphorylase, EC 2.4.2.4, 2.4.2.2
   Phosphate + Thymidine <=> 2-Deoxy-D-ribose 1-phosphate + Thymine  (cytoplasm)

12. Uracil phosphoribosyltransferase, EC 2.4.2.9
   Uracil + 5-Phospho-alpha-D-ribose 1-diphosphate => UMP + Diphosphate  (cytoplasm)
   Genes: G_MFH7110941__46__1 [MFH7110941.1]

13. UMP kinase, EC 2.7.4.4, 2.7.4.22, 2.7.4.14
   UMP + ATP <=> ADP + UDP  (cytoplasm)
   Genes: G_MFH7106852__46__1 [MFH7106852.1]

14. Pyrimidine oxygenase
   H+ + O2 + Uracil + Nicotinamide adenine dinucleotide - reduced => Ureidoacrylate peracid + Nicotinamide adenine dinucleotide  (cytoplasm)
   Genes: G_MFH7107335__46__1 [MFH7107335.1]

15. Dihydrouracil dehydrogenase (NAD), EC 1.3.1.1
   Nicotinamide adenine dinucleotide + 5,6-dihydrouracil <=> H+ + Uracil + Nicotinamide adenine dinucleotide - reduced  (cytoplasm)
   Genes: G_MFH7111697__46__1 [MFH7111697.1]

16. Adenine phosphoribosyltransferase, EC 2.4.2.8, 2.4.2.7
   5-Phospho-alpha-D-ribose 1-diphosphate + Adenine => Diphosphate + AMP  (cytoplasm)
   Genes: G_MFH7107814__46__1 [MFH7107814.1]

17. Adenine deaminase, EC 3.5.4.2
   H+ + H2O + Adenine => Ammonium + Hypoxanthine  (cytoplasm)

18. Hypoxanthine phosphoribosyltransferase (Hypoxanthine), EC 2.4.2.8
   5-Phospho-alpha-D-ribose 1-diphosphate + Hypoxanthine => IMP + Diphosphate  (cytoplasm)

19. 5'-nucleotidase (IMP), EC 3.1.3.5, 3.1.3.99
   IMP + H2O => Phosphate + Inosine  (cytoplasm)
   Genes: G_MFH7110121__46__1 [MFH7110121.1] or G_MFH7106995__46__1 [MFH7106995.1]

20. Purine-nucleoside phosphorylase (Inosine), EC 2.4.2.15, 2.4.2.1
   Phosphate + Inosine <=> Alpha-D-Ribose 1-phosphate + Hypoxanthine  (cytoplasm)

21. Hypoxanthine dehydrogenase, EC 1.17.1.4
   Nicotinamide adenine dinucleotide + H2O + Hypoxanthine => H+ + Xanthine + Nicotinamide adenine dinucleotide - reduced  (cytoplasm)
   Genes: G_MFH7109620__46__1 [MFH7109620.1]

22. Xanthine phosphoribosyltransferase, EC 2.4.2.8, 2.4.2.22
   Xanthine + 5-Phospho-alpha-D-ribose 1-diphosphate => Diphosphate + Xanthosine 5'-phosphate  (cytoplasm)
   Genes: G_MFH7106292__46__1 [MFH7106292.1]

23. 5'-nucleotidase (XMP), EC 3.1.3.5
   Xanthosine 5'-phosphate + H2O => Xanthosine + Phosphate  (cytoplasm)
   Genes: G_MFH7110121__46__1 [MFH7110121.1] or G_MFH7106995__46__1 [MFH7106995.1]

24. Xanthine dehydrogenase, EC 1.17.1.4
   Xanthine + Nicotinamide adenine dinucleotide + H2O => H+ + Nicotinamide adenine dinucleotide - reduced + Urate  (cytoplasm)
   Genes: G_MFH7109620__46__1 [MFH7109620.1]

25. Insosine kinase, EC 2.7.1.73
   ATP + Inosine => H+ + IMP + ADP  (cytoplasm)

26. Uridine kinase  ATPUridine, EC 2.7.1.48, 2.7.1.213
   ATP + Uridine => H+ + UMP + ADP  (cytoplasm)

27. Nucleoside triphosphate tripolyhydrolase
   H2O + GTP => Inorganic triphosphate + Guanosine  (cytoplasm)
   Genes: G_MFH7107591__46__1 [MFH7107591.1]

28. 5'-nucleotidase (CMP), EC 3.1.3.5, 3.1.3.91
   H2O + CMP => Cytidine + Phosphate  (cytoplasm)
   Genes: G_MFH7106995__46__1 [MFH7106995.1]

29. Cytidine kinase (GTP), EC 2.7.1.48, 2.7.1.213
   Cytidine + GTP => H+ + GDP + CMP  (cytoplasm)
   Genes: G_MFH7106366__46__1 [MFH7106366.1]

30. ATP:cytidine 5'-phosphotransferase, EC 2.7.1.48, 2.7.1.213
   Cytidine + ATP => H+ + ADP + CMP  (cytoplasm)

31. 5'-nucleotidase (AMP), EC 3.1.3.5
   H2O + AMP => Phosphate + Adenosine  (cytoplasm)
   Genes: G_MFH7110121__46__1 [MFH7110121.1] or G_MFH7106995__46__1 [MFH7106995.1]

32. Adenosine deaminase, EC 3.5.4.4
   H+ + Adenosine + H2O => Ammonium + Inosine  (cytoplasm)
   Genes: G_MFH7110832__46__1 [MFH7110832.1]

33. Adenosine kinase, EC 2.7.1.74, 2.7.1.20
   ATP + Adenosine => H+ + ADP + AMP  (cytoplasm)
   Genes: G_MFH7110731__46__1 [MFH7110731.1]

34. Nucleoside-diphosphate kinase (ATP:UDP), EC 2.7.4.6
   ATP + UDP <=> ADP + UTP  (cytoplasm)
   Genes: G_MFH7106277__46__1 [MFH7106277.1]

35. Ribonucleoside-triphosphate reductase (UTP) (flavodoxin)
   2 Flavodoxin reduced + 2 H+ + UTP => DUTP + H2O + 2 Flavodoxin semi oxidized  (cytoplasm)
   Genes: G_MFH7111699__46__1 [MFH7111699.1]

36. Nucleoside-diphosphate kinase (ATP:dUDP), EC 2.7.4.6
   DUDP + ATP <=> DUTP + ADP  (cytoplasm)
   Genes: G_MFH7106277__46__1 [MFH7106277.1]

37. DUTP diphosphatase, EC 3.6.1.-, 3.6.1.23, 3.6.1.9
   DUTP + H2O => H+ + Diphosphate + DUMP  (cytoplasm)
   Genes: G_MFH7110688__46__1 [MFH7110688.1] or G_MFH7106845__46__1 [MFH7106845.1]

38. Thymidylate synthase, EC 2.1.1.45
   5,10-Methylenetetrahydrofolate + DUMP => DTMP + 7,8-Dihydrofolate  (cytoplasm)
   Genes: G_MFH7108175__46__1 [MFH7108175.1]

39. 5'-nucleotidase (dTMP), EC 3.1.3.35, 3.1.3.89, 3.1.3.5
   DTMP + H2O => Phosphate + Thymidine  (cytoplasm)
   Genes: G_MFH7106995__46__1 [MFH7106995.1]

40. Thymidine kinase (ATP:thymidine), EC 2.7.1.145, 2.7.1.21
   Thymidine + ATP => H+ + ADP + DTMP  (cytoplasm)
   Genes: G_MFH7111278__46__1 [MFH7111278.1] or G_MFH7108230__46__1 [MFH7108230.1]

41. DTMP kinase, EC 2.7.4.13, 2.7.4.12, 2.7.4.9
   ATP + DTMP <=> ADP + DTDP  (cytoplasm)
   Genes: G_MFH7106887__46__1 [MFH7106887.1]

42. Nucleoside-diphosphate kinase (ATP:dTDP), EC 2.7.4.6
   ATP + DTDP <=> ADP + DTTP  (cytoplasm)
   Genes: G_MFH7106277__46__1 [MFH7106277.1]

43. Nucleoside triphosphate pyrophosphorylase (dttp), EC 3.6.1.19, 3.6.1.9
   DTTP + H2O => H+ + DTMP + Diphosphate  (cytoplasm)
   Genes: G_MFH7106845__46__1 [MFH7106845.1]

44. RE2954
   Phosphoenolpyruvate + H+ + DTDP => DTTP + Pyruvate  (cytoplasm)
   Genes: G_MFH7109042__46__1 [MFH7109042.1]

45. 5'-nucleotidase (dUMP), EC 3.1.3.5, 3.1.3.89
   H2O + DUMP => Deoxyuridine + Phosphate  (cytoplasm)
   Genes: G_MFH7110121__46__1 [MFH7110121.1] or G_MFH7106995__46__1 [MFH7106995.1]

46. Deoxyuridine kinase (ATP:Deoxyuridine), EC 2.7.1.145, 2.7.1.21
   Deoxyuridine + ATP => H+ + ADP + DUMP  (cytoplasm)
   Genes: G_MFH7107245__46__1 [MFH7107245.1]

47. Nucleoside triphosphate pyrophosphorylase (utp), EC 3.6.1.8, 3.6.1.9
   UTP + H2O => H+ + UMP + Diphosphate  (cytoplasm)
   Genes: G_MFH7106845__46__1 [MFH7106845.1]

48. Nucleoside-diphosphate kinase (ATP:GDP), EC 2.7.4.6
   ATP + GDP <=> ADP + GTP  (cytoplasm)
   Genes: G_MFH7106277__46__1 [MFH7106277.1]

49. ADPribose diphosphatase, EC 3.6.1.13
   ADPribose + H2O => Alpha-D-Ribose 5-phosphate + 2 H+ + AMP  (cytoplasm)
   Genes: G_MFH7109211__46__1 [MFH7109211.1] or G_MFH7110782__46__1 [MFH7110782.1]

50. AMP nucleosidase, EC 3.2.2.4
   H2O + AMP => Alpha-D-Ribose 5-phosphate + Adenine  (cytoplasm)
   Genes: G_MFH7107057__46__1 [MFH7107057.1]

51. Cytosine deaminase, EC 3.5.4.1
   H+ + H2O + Cytosine => Ammonium + Uracil  (cytoplasm)
   Genes: G_MFH7109868__46__1 [MFH7109868.1] or G_MFH7109868__46__1 [MFH7109868.1] or G_MFH7109290__46__1 [MFH7109290.1]

52. Ap5A hydrolase, EC 3.6.1.61
   H2O + P1,P5-Bis(5'-adenosyl) pentaphosphate => 2 H+ + ADP + ATP  (cytoplasm)
   Genes: G_MFH7111462__46__1 [MFH7111462.1]

53. Adenylate cyclase, EC 4.6.1.1
   ATP => Diphosphate + CAMP  (cytoplasm)
   Genes: G_MFH7108231__46__1 [MFH7108231.1] or G_MFH7108231__46__1 [MFH7108231.1] or G_MFH7107831__46__1 [MFH7107831.1]

54. 3',5'-cyclic-nucleotide phosphodiesterase, EC 3.1.4.53, 3.1.4.17
   H2O + CAMP => H+ + AMP  (cytoplasm)
   Genes: G_MFH7109967__46__1 [MFH7109967.1] or G_MFH7110050__46__1 [MFH7110050.1]

55. Nucleoside-triphosphatase (GTP), EC 3.6.1.5, 3.6.5.5, 3.6.1.15, 3.6.5.3, 3.6.5.1, 3.6.5.2, 3.6.5.6, 3.6.5.4
   H2O + GTP => H+ + Phosphate + GDP  (cytoplasm)
   Genes: G_MFH7110265__46__1 [MFH7110265.1] or G_MFH7111438__46__1 [MFH7111438.1] or G_MFH7107686__46__1 [MFH7107686.1] or G_MFH7106287__46__1 [MFH7106287.1]

56. Gp4G hydrolase
   P1,P4-Bis(5'-guanosyl) tetraphosphate + H2O => 2 H+ + 2 GDP  (cytoplasm)
   Genes: G_MFH7111462__46__1 [MFH7111462.1]

57. Cytidylate kinase (CMP), EC 2.7.4.25, 2.7.4.14
   ATP + CMP <=> ADP + CDP  (cytoplasm)
   Genes: G_MFH7110231__46__1 [MFH7110231.1]

58. CDP phosphohydrolase, EC 3.6.1.6, 3.6.1.5
   H2O + CDP => H+ + Phosphate + CMP  (cytoplasm)

59. Nucleoside-diphosphate kinase (ATP:CDP), EC 2.7.4.6
   ATP + CDP <=> CTP + ADP  (cytoplasm)
   Genes: G_MFH7106277__46__1 [MFH7106277.1]

60. Nucleoside-triphosphatase (CTP), EC 3.6.1.5, 3.6.1.15
   CTP + H2O => H+ + Phosphate + CDP  (cytoplasm)
   Genes: G_MFH7110265__46__1 [MFH7110265.1]

61. Pyruvate kinase(4), EC 2.7.1.40
   Phosphoenolpyruvate + H+ + CDP => CTP + Pyruvate  (cytoplasm)
   Genes: G_MFH7109042__46__1 [MFH7109042.1]

62. Ribonucleoside-triphosphate reductase (CTP) (flavodoxin)
   2 Flavodoxin reduced + 2 H+ + CTP => DCTP + H2O + 2 Flavodoxin semi oxidized  (cytoplasm)
   Genes: G_MFH7111699__46__1 [MFH7111699.1]

63. Nucleoside-diphosphate kinase (ATP:dCDP), EC 2.7.4.6
   ATP + DCDP <=> ADP + DCTP  (cytoplasm)
   Genes: G_MFH7106277__46__1 [MFH7106277.1]

64. DCTP deaminase, EC 3.5.4.13
   H+ + DCTP + H2O => DUTP + Ammonium  (cytoplasm)
   Genes: G_MFH7108146__46__1 [MFH7108146.1]

65. Nucleoside triphosphate pyrophosphorylase (dctp), EC 3.6.1.9, 3.6.1.12, 3.6.1.65
   DCTP + H2O => H+ + Diphosphate + DCMP  (cytoplasm)
   Genes: G_MFH7106845__46__1 [MFH7106845.1]

66. Cytidylate kinase (dCMP), EC 2.7.4.13, 2.7.4.14, 2.7.4.25
   ATP + DCMP <=> ADP + DCDP  (cytoplasm)
   Genes: G_MFH7110231__46__1 [MFH7110231.1]

67. 5'-nucleotidase (dCMP), EC 3.1.3.5, 3.1.3.89
   DCMP + H2O => Phosphate + Deoxycytidine  (cytoplasm)
   Genes: G_MFH7110121__46__1 [MFH7110121.1] or G_MFH7106995__46__1 [MFH7106995.1]

68. Nucleoside triphosphate pyrophosphorylase (ctp), EC 3.6.1.8, 3.6.1.9, 3.6.1.65
   CTP + H2O => H+ + Diphosphate + CMP  (cytoplasm)
   Genes: G_MFH7106845__46__1 [MFH7106845.1]

69. Ribonucleoside-diphosphate reductase (CDP) (glutaredoxin)
   Glutaredoxin (reduced) + CDP => H2O + DCDP + Glutaredoxin (oxidized)  (cytoplasm)
   Genes: G_MFH7111491__46__1 [MFH7111491.1]

70. Ribonucleoside-diphosphate reductase (CDP), EC 1.17.4.1
   Reduced thioredoxin + CDP => Oxidized thioredoxin + H2O + DCDP  (cytoplasm)
   Genes: G_MFH7111491__46__1 [MFH7111491.1] and G_MFH7111490__46__1 [MFH7111490.1]

71. 5'-nucleotidase (dGMP), EC 3.1.3.5, 3.1.3.89
   H2O + DGMP => Deoxyguanosine + Phosphate  (periplasm)
   Genes: G_MFH7110121__46__1 [MFH7110121.1] or G_MFH7106995__46__1 [MFH7106995.1]

72. Guanylate cyclase, EC 4.6.1.2, 4.6.1.1
   GTP => Diphosphate + 3',5'-Cyclic GMP  (cytoplasm)
   Genes: G_MFH7108231__46__1 [MFH7108231.1] or G_MFH7108231__46__1 [MFH7108231.1] or G_MFH7107831__46__1 [MFH7107831.1]

73. 3',5'-cyclic-nucleotide phosphodiesterase, EC 3.1.4.35, 3.1.4.17
   H2O + 3',5'-Cyclic GMP => H+ + GMP  (cytoplasm)
   Genes: G_MFH7109967__46__1 [MFH7109967.1] or G_MFH7110050__46__1 [MFH7110050.1]

74. ATP amine hydrolysis (spontaneous), EC 3.5.4.17, 3.5.4.18
   H+ + ATP + H2O => Ammonium + ITP  (cytoplasm)
   Genes: none (spontaneous)

75. Nucleoside-triphosphatase (ITP), EC 3.6.1.5
   H2O + ITP => H+ + Phosphate + IDP  (cytoplasm)
   Genes: G_MFH7110265__46__1 [MFH7110265.1]

76. Adentylate kinase (ITP)
   ITP + AMP <=> ADP + IDP  (cytoplasm)
   Genes: G_MFH7110731__46__1 [MFH7110731.1]

77. Nucleoside triphosphate pyrophosphorylase (itp), EC 3.6.1.8, 3.6.1.-, 3.6.1.9
   H2O + ITP => H+ + IMP + Diphosphate  (cytoplasm)
   Genes: G_MFH7106845__46__1 [MFH7106845.1]

78. 5'-nucleotidase (XMP), EC 3.1.3.5
   H2O + Xanthosine 5'-phosphate => Xanthosine + Phosphate  (periplasm)
   Genes: G_MFH7110121__46__1 [MFH7110121.1] or G_MFH7106995__46__1 [MFH7106995.1]

79. 5'-nucleotidase (dUMP), EC 3.1.3.5, 3.1.3.89
   DUMP + H2O => Deoxyuridine + Phosphate  (periplasm)
   Genes: G_MFH7110121__46__1 [MFH7110121.1] or G_MFH7106995__46__1 [MFH7106995.1]

80. 5'-nucleotidase (UMP), EC 3.1.3.5
   H2O + UMP => Uridine + Phosphate  (periplasm)
   Genes: G_MFH7110121__46__1 [MFH7110121.1] or G_MFH7106995__46__1 [MFH7106995.1]

81. 5'-nucleotidase (dCMP), EC 3.1.3.5, 3.1.3.89
   H2O + DCMP => Deoxycytidine + Phosphate  (periplasm)
   Genes: G_MFH7110121__46__1 [MFH7110121.1] or G_MFH7106995__46__1 [MFH7106995.1]

82. 5'-nucleotidase (CMP), EC 3.1.3.5, 3.1.3.91
   H2O + CMP => Cytidine + Phosphate  (periplasm)
   Genes: G_MFH7110121__46__1 [MFH7110121.1] or G_MFH7106995__46__1 [MFH7106995.1]

83. 5'-nucleotidase (dTMP), EC 3.1.3.35, 3.1.3.89, 3.1.3.5
   H2O + DTMP => Thymidine + Phosphate  (periplasm)
   Genes: G_MFH7110121__46__1 [MFH7110121.1] or G_MFH7106995__46__1 [MFH7106995.1]

84. 5'-nucleotidase (dAMP), EC 3.1.3.5, 3.1.3.89
   H2O + DAMP => Phosphate + Deoxyadenosine  (periplasm)
   Genes: G_MFH7110121__46__1 [MFH7110121.1] or G_MFH7106995__46__1 [MFH7106995.1]

85. 5'-nucleotidase (AMP), EC 3.1.3.5
   H2O + AMP => Adenosine + Phosphate  (periplasm)
   Genes: G_MFH7110121__46__1 [MFH7110121.1] or G_MFH7106995__46__1 [MFH7106995.1]

86. 5'-nucleotidase (GMP), EC 3.1.3.5
   H2O + GMP => Guanosine + Phosphate  (periplasm)
   Genes: G_MFH7110121__46__1 [MFH7110121.1] or G_MFH7106995__46__1 [MFH7106995.1]

87. Guanine phosphoribosyltransferase, EC 2.4.2.8, 2.4.2.7, 2.4.2.22
   Guanine + 5-Phospho-alpha-D-ribose 1-diphosphate => Diphosphate + GMP  (cytoplasm)
   Genes: G_MFH7106292__46__1 [MFH7106292.1] or G_MFH7107814__46__1 [MFH7107814.1]

88. 5'-nucleotidase (IMP), EC 3.1.3.5, 3.1.3.99
   H2O + IMP => Inosine + Phosphate  (periplasm)
   Genes: G_MFH7110121__46__1 [MFH7110121.1] or G_MFH7106995__46__1 [MFH7106995.1]

89. Diguanylate cyclase
   2 GTP => Cyclic diguanosine monophosphate + 2 Diphosphate  (cytoplasm)
   Genes: G_MFH7107222__46__1 [MFH7107222.1] or G_MFH7110356__46__1 [MFH7110356.1] or G_MFH7111172__46__1 [MFH7111172.1] or G_MFH7111215__46__1 [MFH7111215.1] or G_MFH7108942__46__1 [MFH7108942.1]

90. Ribonucleoside-triphosphate reductase (ATP) (flavodoxin)
   2 Flavodoxin reduced + 2 H+ + ATP => DATP + H2O + 2 Flavodoxin semi oxidized  (cytoplasm)
   Genes: G_MFH7111699__46__1 [MFH7111699.1]

91. Nucleoside-diphosphate kinase (ATP:dADP), EC 2.7.4.6
   DADP + ATP <=> ADP + DATP  (cytoplasm)
   Genes: G_MFH7106277__46__1 [MFH7106277.1]

92. DATP amine hydrolysis (spontaneous)
   H+ + DATP + H2O => Ammonium + DITP(4-)  (cytoplasm)
   Genes: none (spontaneous)

93. Nucleoside triphosphate pyrophosphorylase (ditp), EC 3.6.1.66, 3.6.1.-
   DITP(4-) + H2O => H+ + DIMP C10H12N4O7P + Diphosphate  (cytoplasm)
   Genes: G_MFH7107066__46__1 [MFH7107066.1]

94. 5'-nucleotidase (dIMP)
   DIMP C10H12N4O7P + H2O => Phosphate + Deoxyinosine  (cytoplasm)
   Genes: G_MFH7106995__46__1 [MFH7106995.1]

95. Nucleoside triphosphate pyrophosphorylase (datp), EC 3.6.1.19, 3.6.1.9
   DATP + H2O => H+ + Diphosphate + DAMP  (cytoplasm)
   Genes: G_MFH7106845__46__1 [MFH7106845.1]

96. 5'-nucleotidase (dAMP), EC 3.1.3.5, 3.1.3.89
   H2O + DAMP => Phosphate + Deoxyadenosine  (cytoplasm)
   Genes: G_MFH7106995__46__1 [MFH7106995.1]

97. Deoxyadenosine deaminase, EC 3.5.4.4
   H+ + Deoxyadenosine + H2O => Ammonium + Deoxyinosine  (cytoplasm)
   Genes: G_MFH7110832__46__1 [MFH7110832.1]

98. Deoxyadenylate kinase, EC 2.7.4.11, 2.7.4.13, 2.7.4.3
   ATP + DAMP <=> DADP + ADP  (cytoplasm)
   Genes: G_MFH7110731__46__1 [MFH7110731.1]

99. Ribonucleoside-triphosphate reductase (GTP) (flavodoxin)
   2 Flavodoxin reduced + 2 H+ + GTP => H2O + 2 Flavodoxin semi oxidized + DGTP  (cytoplasm)
   Genes: G_MFH7111699__46__1 [MFH7111699.1]

100. Nucleoside-diphosphate kinase (ATP:dGDP), EC 2.7.4.6
   DGDP + ATP <=> ADP + DGTP  (cytoplasm)
   Genes: G_MFH7106277__46__1 [MFH7106277.1]

101. Nucleoside triphosphate tripolyhydrolase, EC 3.1.5.1
   H2O + DGTP => Inorganic triphosphate + Deoxyguanosine  (cytoplasm)
   Genes: G_MFH7107591__46__1 [MFH7107591.1]

102. Nucleoside triphosphate pyrophosphorylase (dgtp), EC 3.6.1.-, 3.6.1.19, 3.6.1.9
   H2O + DGTP => H+ + Diphosphate + DGMP  (cytoplasm)
   Genes: G_MFH7106845__46__1 [MFH7106845.1]

103. 5'-nucleotidase (dGMP), EC 3.1.3.5, 3.1.3.89
   DGMP + H2O => Phosphate + Deoxyguanosine  (cytoplasm)
   Genes: G_MFH7110121__46__1 [MFH7110121.1] or G_MFH7106995__46__1 [MFH7106995.1]

104. Deoxyguanylate kinase (dGMP:ATP), EC 2.7.4.13, 2.7.4.12, 2.7.4.8
   ATP + DGMP <=> ADP + DGDP  (cytoplasm)
   Genes: G_MFH7107050__46__1 [MFH7107050.1]

105. Ap4A synthetase, EC 2.7.7
   H+ + 2 ATP => Diphosphate + P1,P4-Bis(5'-adenosyl) tetraphosphate  (cytoplasm)
   Genes: G_MFH7110595__46__1 [MFH7110595.1]

106. Ap4A hydrolase, EC 3.6.1.41
   H2O + P1,P4-Bis(5'-adenosyl) tetraphosphate => 2 H+ + 2 ADP  (cytoplasm)
   Genes: G_MFH7111462__46__1 [MFH7111462.1]

107. Pyruvate kinase(2), EC 2.7.1.40
   Phosphoenolpyruvate + H+ + UDP => UTP + Pyruvate  (cytoplasm)
   Genes: G_MFH7109042__46__1 [MFH7109042.1]

108. Pyruvate kinase(3), EC 2.7.1.40
   Phosphoenolpyruvate + H+ + GDP => GTP + Pyruvate  (cytoplasm)
   Genes: G_MFH7109042__46__1 [MFH7109042.1]

109. Nicotinate-nucleotide adenylyltransferase, EC 2.7.7.18, 2.7.7.1
   H+ + ATP + Nicotinate D-ribonucleotide <=> Diphosphate + Deamino-NAD+  (cytoplasm)
   Genes: G_MFH7106218__46__1 [MFH7106218.1]

110. Peroxyaminoacrylate reductase
   Nicotinamide adenine dinucleotide - reduced + Peroxyaminoacrylate => Nicotinamide adenine dinucleotide + H2O + 3-Aminoacrylate  (cytoplasm)
   Genes: G_MFH7108256__46__1 [MFH7108256.1]

111. 3-aminoacrylate hydrolase, EC 3.5.1.-
   H+ + H2O + 3-Aminoacrylate => Ammonium + Malonate semialdehyde  (cytoplasm)
   Genes: G_MFH7111281__46__1 [MFH7111281.1]

112. Malonic semialdehyde reductase, EC 1.1.1.298, 1.1.1.-
   H+ + Malonate semialdehyde + Nicotinamide adenine dinucleotide phosphate - reduced => Nicotinamide adenine dinucleotide phosphate + 3-Hydroxypropanoate  (cytoplasm)
   Genes: G_MFH7111384__46__1 [MFH7111384.1]

113. Carbamate deaminase, EC 4.2.1.104, 3.5.1.110
   2 H+ + Carbamate => Ammonium + CO2  (cytoplasm)
   Genes: G_MFH7108941__46__1 [MFH7108941.1]

114. Nucleoside triphosphate pyrophosphorylase (atp), EC 3.6.1.8, 3.6.1.9
   ATP + H2O => H+ + Diphosphate + AMP  (cytoplasm)
   Genes: G_MFH7106845__46__1 [MFH7106845.1]

115. Nucleoside triphosphate pyrophosphorylase (gtp), EC 3.6.1.8, 3.6.1.-, 3.6.1.9
   H2O + GTP => H+ + Diphosphate + GMP  (cytoplasm)
   Genes: G_MFH7106845__46__1 [MFH7106845.1]

116. Linear diguanylate phosphodiesterase
   5-Phosphoguanylyl(3->5)guanosine + H2O => H+ + 2 GMP  (cytoplasm)
   Genes: G_MFH7106617__46__1 [MFH7106617.1]

117. GTP amine hydrolysis (spontaneous)
   H+ + H2O + GTP => XTP + Ammonium  (cytoplasm)
   Genes: G_MFH7107867__46__1 [MFH7107867.1]

118. Nucleoside triphosphate pyrophosphorylase (xtp), EC 3.6.1.66, 3.6.1.-
   XTP + H2O => H+ + Diphosphate + Xanthosine 5'-phosphate  (cytoplasm)
   Genes: G_MFH7107066__46__1 [MFH7107066.1]

119. Ribonucleoside-diphosphate reductase (GDP), EC 1.17.4.1
   GDP + Reduced thioredoxin => DGDP + Oxidized thioredoxin + H2O  (cytoplasm)
   Genes: G_MFH7111491__46__1 [MFH7111491.1] and G_MFH7111490__46__1 [MFH7111490.1]

120. Ribonucleoside-diphosphate reductase (GDP) (glutaredoxin)
   Glutaredoxin (reduced) + GDP => DGDP + H2O + Glutaredoxin (oxidized)  (cytoplasm)
   Genes: (G_MFH7111490__46__1 [MFH7111490.1] and G_MFH7111491__46__1 [MFH7111491.1]) or (G_MFH7107469__46__1 [MFH7107469.1] and G_MFH7107467__46__1 [MFH7107467.1])

121. Ribonucleoside-diphosphate reductase (ADP) (glutaredoxin)
   ADP + Glutaredoxin (reduced) => DADP + H2O + Glutaredoxin (oxidized)  (cytoplasm)
   Genes: (G_MFH7111490__46__1 [MFH7111490.1] and G_MFH7111491__46__1 [MFH7111491.1]) or (G_MFH7107469__46__1 [MFH7107469.1] and G_MFH7107467__46__1 [MFH7107467.1])

122. Ribonucleoside-diphosphate reductase (UDP) (glutaredoxin)
   Glutaredoxin (reduced) + UDP => DUDP + H2O + Glutaredoxin (oxidized)  (cytoplasm)
   Genes: G_MFH7111491__46__1 [MFH7111491.1]

123. Adentylate kinase (GTP), EC 2.7.4.10, 2.7.4.4
   GTP + AMP <=> ADP + GDP  (cytoplasm)
   Genes: G_MFH7110731__46__1 [MFH7110731.1]

124. Adenylate kinase, EC 2.7.4.3
   ATP + AMP <=> 2 ADP  (cytoplasm)
   Genes: G_MFH7110731__46__1 [MFH7110731.1]

125. Ribonucleoside-diphosphate reductase (UDP), EC 1.17.4.1
   Reduced thioredoxin + UDP => DUDP + Oxidized thioredoxin + H2O  (cytoplasm)
   Genes: G_MFH7111491__46__1 [MFH7111491.1] and G_MFH7111490__46__1 [MFH7111490.1]

126. Ribonucleoside-diphosphate reductase (ADP), EC 1.17.4.1
   ADP + Reduced thioredoxin => DADP + Oxidized thioredoxin + H2O  (cytoplasm)
   Genes: G_MFH7111491__46__1 [MFH7111491.1] and G_MFH7111490__46__1 [MFH7111490.1]

Subsystem: Nucleotide Salvage Pathway